Sphingolipid metabolism in Fusobacterium mortiferum ATCC 9817
Subsystem of 469616.30 (emmamglass/PATHGENN), a genome-scale metabolic model of Fusobacterium mortiferum ATCC 9817. It holds 4 reactions and 12 genes.
The model file names no subsystems; reactions are grouped by the subsystem or pathway that their identifiers have in BiGG, VMH, KEGG or MetaCyc, so a group may be only a fragment of its pathway.
Identifiers like brx:BH708_16510 are KEGG genes, often of other species, which seem to stand in for this genome's matching genes.

- Sulfatide + H2O ⇌ Cerebroside + Sulfate + H+ in the cytosol. Sulfatide sulfohydrolase (EC 3.1.6.1, 3.1.6.8), encoded by brx:BH708_16510 or fmo:C4N19_13235 or paej:H70737_17455 or vir:X953_15095 or nen:NCHU2750_53620.
- 5-acetamido-3,5-dideoxy-D-glycero-beta-D-galacto-non-2-ulopyranosonate + Cerebroside ⇌ GM4 + H2O in the cytosol. Acylneuraminyl hydrolase (EC 3.2.1.18), encoded by fmo:C4N19_02995 or fmo:C4N19_02990.
- Digalactosylceramide + H2O ⇌ beta D-Galactose + Cerebroside in the cytosol. Digalactosylceramide galactohydrolase (EC 3.2.1.22), encoded by fmo:C4N19_07040 or fmo:C4N19_09615.
- LacCer + H2O ⇌ Glucocerebroside + alpha-D-Galactose in the cytosol. R06099 (EC 3.2.1.23), encoded by lrs:PX52LOC_03356 or psn:Pedsa_3402 or fmo:C4N19_03960.